One subsystem of iSS1393 (opencobra/cobratoolbox), a genome-scale metabolic model of Mus musculus: 11 reactions and 14 genes.

reaction | equation | compartment | EC | gene rule | PMID
alanyl aminopeptidase (cys-gly) | H2O + Cys-Gly => L-Cysteine + Glycine | cytosol | 3.4.11.1, 3.4.11.2, 3.4.11.23 | Anpep | -
gamma-glutamylcysteine synthetase | ATP(4-) + L-Glutamate + L-Cysteine => ADP + H+ + phosphate + gamma-L-Glutamyl-L-cysteine | cytosol | 6.3.2.2 | Gclm or Gclc | -
glutathione synthetase | ATP(4-) + Glycine + gamma-L-Glutamyl-L-cysteine => ADP + H+ + phosphate + Reduced glutathione | cytosol | 6.3.2.3 | Gss | -
glutathione peridoxase | Hydrogen peroxide + 2 Reduced glutathione <=> 2 H2O + Oxidized glutathione | cytosol | - | Gpx2 or Gpx1 or Prdx1 or Prdx2 or Prdx2 or Prdx1 or Gpx4 or Prdx1 or Gpx1 or Prdx2 | -
Glutathione transport into mitochondria | H2O [cytosol] + ATP(4-) [cytosol] + Reduced glutathione [cytosol] <=> ADP [cytosol] + H+ [cytosol] + phosphate [cytosol] + Reduced glutathione [mitochondrion] | several | - | - | -
glutathione peroxidase, mitochondria | Hydrogen peroxide + 2 Reduced glutathione <=> 2 H2O + Oxidized glutathione | mitochondrion | 1.11.1.9 | Gpx4 or Prdx3 or Prdx3 | -
g-glutamyltransferase (e) | L-Alanine [cytosol] + Reduced glutathione [cytosol] => Cys-Gly [extracellular space] + 5-L-Glutamyl-L-alanine [extracellular space] | several | - | Ggt1 or Ggt1 or Ggt1 | -
alanyl aminopeptidase (cys-gly) (e) | H2O + Cys-Gly => L-Cysteine + Glycine | extracellular space | 3.4.11.1, 3.4.11.2, 3.4.11.23 | Anpep | -
gamma-glutamylcyclotransferase | 5-L-Glutamyl-L-alanine [extracellular space] => L-Alanine [cytosol] + 5-Oxoproline [cytosol] | several | - | - | -
5-Oxoproline amidohydrolase (ATP-hydrolysing) (ir) | 2 H2O + ATP(4-) + 5-Oxoproline => ADP + H+ + phosphate + L-Glutamate | cytosol | - | Oplah | -
glutathione peroxidase (e) | 2 Reduced glutathione + Hydrogen peroxide <=> 2 H2O + Oxidized glutathione | extracellular space | 1.11.1.9 | Gpx6 or Gpx3 | -

Subsystem: Glutathione Metabolism